AL3-h (cdanielmachado/yeast_36_strains): Pentose phosphate pathway
Organism: Saccharomyces cerevisiae S288C
12 reactions and 17 genes.
The model file names no subsystems; reactions are grouped by the subsystem or pathway that their identifiers have in BiGG, VMH, KEGG or MetaCyc, so a group may be only a fragment of its pathway.

1. Glucose 6-phosphate dehydrogenase, EC 1.1.1.363, 1.1.1.49
   D-Glucose 6-phosphate + NADP+ → 6-phospho-D-glucono-1,5-lactone + H+ + NADPH  (cytosol)
   Genes: ZWF1 [YNL241C]

2. 6-phosphogluconolactonase, EC 3.1.1.31
   6-phospho-D-glucono-1,5-lactone + H2O → 6-Phospho-D-gluconate + H+  (cytosol)
   Genes: SOL4 [YGR248W] or SOL1 [YNR034W] or SOL3 [YHR163W] or SOL2 [YCR073W_A]

3. Phosphogluconate dehydrogenase, EC 1.1.1.351, 1.1.1.44
   6-Phospho-D-gluconate + NADP+ → CO2 + NADPH + D-Ribulose 5-phosphate  (cytosol)
   Genes: GND2 [YGR256W] or GND1 [YHR183W]

4. Ribulose 5-phosphate 3-epimerase, EC 5.1.3.1
   D-Ribulose 5-phosphate ⇌ D-Xylulose 5-phosphate  (cytosol)
   Genes: RPE1 [YJL121C]

5. Transketolase, EC 2.2.1.1
   Alpha-D-Ribose 5-phosphate + D-Xylulose 5-phosphate ⇌ Glyceraldehyde 3-phosphate + Sedoheptulose 7-phosphate  (cytosol)
   Genes: TKL2 [YBR117C] or TKL1 [YPR074C]

6. Transaldolase, EC 2.2.1.2
   Glyceraldehyde 3-phosphate + Sedoheptulose 7-phosphate ⇌ D-Erythrose 4-phosphate + D-Fructose 6-phosphate  (cytosol)
   Genes: TAL1 [YLR354C] or NQM1 [YGR043C]

7. Sedoheptulose 1,7-bisphosphate D-glyceraldehyde-3-phosphate-lyase, EC 4.1.2, 4.1.2.13
   Sedoheptulose 1,7-bisphosphate ⇌ Dihydroxyacetone phosphate + D-Erythrose 4-phosphate  (cytosol)
   Genes: FBA1 [YKL060C]

8. Transketolase, EC 2.2.1.1
   D-Erythrose 4-phosphate + D-Xylulose 5-phosphate ⇌ D-Fructose 6-phosphate + Glyceraldehyde 3-phosphate  (cytosol)
   Genes: TKL1 [YPR074C] or TKL2 [YBR117C]

9. Phosphofructokinase (s7p), EC 2.7.1, 2.7.1.11
   ATP + Sedoheptulose 7-phosphate → ADP + H+ + Sedoheptulose 1,7-bisphosphate  (cytosol)
   Genes: PFK1 [YGR240C] and PFK2 [YMR205C]

10. Ribose-5-phosphate isomerase, EC 5.3.1.6
   Alpha-D-Ribose 5-phosphate ⇌ D-Ribulose 5-phosphate  (cytosol)
   Genes: RKI1 [YOR095C]

11. Glucose 6 phosphate dehydrogenase  endoplasmic reticulum, EC 1.1.1.363, 1.1.1.49
   D-Glucose 6-phosphate + NADP+ → 6-phospho-D-glucono-1,5-lactone + H+ + NADPH  (endoplasmic reticulum)

12. Glucose 6 phosphate isomerase, EC 5.1.3.15, 5.3.1.9
   D-Glucose 6-phosphate ⇌ Beta D glucose 6 phosphate  (cytosol)
   Genes: PGI1 [YBR196C]

Genes: FBA1, ZWF1, PGI1, GND2, GND1, PFK1, PFK2, SOL4, SOL1, SOL3, SOL2, RPE1, RKI1, TAL1, NQM1, TKL2, TKL1